Streptomycin biosynthesis in Gardnerella vaginalis
Subsystem of 2702.94 (emmamglass/Gardnerella_Pangenome), a genome-scale metabolic model of Gardnerella vaginalis. It holds 6 reactions and 10 genes.
The model file names no subsystems; reactions are grouped by the subsystem or pathway that their identifiers have in BiGG, VMH, KEGG or MetaCyc, so a group may be only a fragment of its pathway.
Identifiers like ckl:CKL_1597 are KEGG genes, often of other species, which seem to stand in for this genome's matching genes.

1. Hexokinase, EC 2.7.1.1, 2.7.1.2
   ATP + D-Glucose ⇌ ADP + H+ + D-glucose-6-phosphate  (cytosol)
   Genes: ckl:CKL_1597 or sij:SCIP_0769 or sale:EPH95_00425 or sik:K710_0560 or nmk:CHR53_03970

2. Dttp:Alpha-D-Glucose-1-Phosphate Thymidylyltransferase, EC 2.7.7.24
   Glucose-1-phosphate + TTP ⇌ PPi + dTDPglucose  (cytosol)
   Genes: gvg:HMPREF0421_20399

3. Dtdp-Glucose 4,6-Dehydratase, EC 4.2.1.46
   dTDPglucose → H2O + dTDP-4-oxo-6-deoxy-D-glucose  (cytosol)
   Genes: bgx:ESN35_01425

4. dTDP-4-dehydro-6-deoxy-D-glucose 3,5-epimerase, EC 5.1.3.13
   dTDP-4-oxo-6-deoxy-D-glucose ⇌ dTDP-4-oxo-L-rhamnose  (cytosol)
   Genes: mhos:CXR34_13810

5. 1D-myo-inositol-3-phosphate lyase (isomerizing), EC 5.5.1.4
   6-O-phosphonato-alpha-D-glucopyranose → Inositol 3-phosphate  (cytosol)
   Genes: bgx:ESN35_09850

6. Myo-Inositol-1(Or 4)-Monophosphatase, EC 3.1.3.25
   Inositol 3-phosphate + H2O → Phosphate + L-Inositol  (cytosol)
   Genes: bact:AB656_03530